One subsystem of blankName (saracardoso/Metabolic_Models), a genome-scale metabolic model of Homo sapiens: 455 reactions and 65 genes (part 2 of 3).

161. Fatty Acid Beta Oxidation (C16:3->C16:4), Mitochondrial
   FAD + 4,7,10-Hexadecatrienoyl Coenzyme A => FADH2 + 2,4,7,10-Hexadecatetraenoyl Coenzyme A  (mitochondria)
   Genes: ACADVL
   Evidence: PMID 17374501

162. Fatty Acid Beta Oxidation (C16:4->C16:3), Mitochondrial
   H+ + NADPH + 2,4,7,10-Hexadecatetraenoyl Coenzyme A => NADP+ + 3,7,10-Hexadecatrienoyl Coenzyme A  (mitochondria)
   Genes: DECR1
   Evidence: PMID 7818482

163. Isomerization (C16:3), Mitochondrial
   3,7,10-Hexadecatrienoyl Coenzyme A => 2,7,10-Hexadecatrienoyl Coenzyme A  (mitochondria)
   Genes: ECI1
   Evidence: PMID 15351645

164. Fatty Acid Beta Oxidation (C16:3->C14:2), Mitochondrial
   CoA + H2O + NAD+ + 2,7,10-Hexadecatrienoyl Coenzyme A => acetyl-CoA + H+ + NADH + 5,8-Tetradecadienoyl Coenzyme A  (mitochondria)
   Genes: HADHA and HADHB
   Evidence: PMID 20195903, 20490924, 17143551

165. Fatty Acid Beta Oxidation (C14:2->C12:2), Mitochondrial
   CoA + FAD + H2O + NAD+ + 5,8-Tetradecadienoyl Coenzyme A => acetyl-CoA + FADH2 + H+ + NADH + 3,6-Dodecadienoyl Coenzyme A  (mitochondria)
   Genes: ACADVL and HADHA and HADHB
   Evidence: PMID 20195903, 20490924, 17143551

166. Isomerization (C12:2), Mitochondrial
   3,6-Dodecadienoyl Coenzyme A => 2,6-Dodecadienoyl Coenzyme A  (mitochondria)
   Genes: ECI1
   Evidence: PMID 15351645

167. Fatty Acid Beta Oxidation (C12:2->C10:1), Mitochondrial
   CoA + H2O + NAD+ + 2,6-Dodecadienoyl Coenzyme A => 4-cis-decenoyl-CoA + acetyl-CoA + H+ + NADH  (mitochondria)
   Genes: ECHS1 and HADH and ACAA2
   Evidence: PMID 20195903, 20490924, 17143551

168. Acyl Coenzyme A Oxidase, EC 1.3.3.6
   4-cis-decenoyl-CoA + O2 => 2-trans-4-cis-decadienoyl-CoA + H2O2  (mitochondria)
   Genes: ACOX1
   Evidence: PMID 11356164, 7775433 Closed in the default model.

169. Reduction (C10:2->C10:1), Mitochondrial
   2-trans-4-cis-decadienoyl-CoA + H+ + NADPH => NADP+ + trans-3-decenoyl-CoA  (mitochondria)
   Genes: DECR1
   Evidence: PMID 7818482

170. Beta Oxidation Fatty Acid, EC 4.2.1.74
   (8Z,11Z,14Z,17Z)-eicosatetraenoyl-CoA + CoA + FAD + H2O + NAD+ => (6Z,9Z,12Z,15Z)-octadecatetraenoyl-CoA + acetyl-CoA + FADH2 + H+ + NADH  (mitochondria)
   Genes: ACADM or ACADS

171. Beta Oxidation of Fatty Acid, EC 4.2.1.74
   (6Z,9Z,12Z,15Z)-octadecatetraenoyl-CoA + 5 CoA + FAD + 5 H2O + 5 NAD+ => 5 acetyl-CoA + FADH2 + 5 H+ + 5 NADH + octanoyl-CoA  (mitochondria)
   Genes: ACADM or ACADS

172. Fatty Acid Beta Oxidation (C18:4->C16:4), Mitochondrial
   (6Z,9Z,12Z,15Z)-octadecatetraenoyl-CoA + CoA + FAD + H2O + NAD+ => acetyl-CoA + FADH2 + H+ + NADH + 4,7,10,13-Hexadecatetraenoyl Coenzyme A  (mitochondria)
   Genes: ACADVL and HADHA and HADHB
   Evidence: PMID 20195903, 20490924, 17143551

173. Fatty Acid Beta Oxidation (C16:4->C16:5), Mitochondrial
   FAD + 4,7,10,13-Hexadecatetraenoyl Coenzyme A => FADH2 + 2,4,7,10,13-Hexadecapentaenoyl Coenzyme A  (mitochondria)
   Genes: ACADVL
   Evidence: PMID 17374501

174. Fatty Acid Beta Oxidation (C16:5->C16:4), Mitochondrial
   H+ + NADPH + 2,4,7,10,13-Hexadecapentaenoyl Coenzyme A => NADP+ + 3,7,10,13-Hexadecatetraenoyl Coenzyme A  (mitochondria)
   Genes: DECR1
   Evidence: PMID 7818482

175. Isomerization (C16:4), Mitochondrial
   3,7,10,13-Hexadecatetraenoyl Coenzyme A => 2,7,10,13-Hexadecatetraenoyl Coenzyme A  (mitochondria)
   Genes: ECI1
   Evidence: PMID 15351645

176. Fatty Acid Beta Oxidation (C16:4->C14:3), Mitochondrial
   CoA + H2O + NAD+ + 2,7,10,13-Hexadecatetraenoyl Coenzyme A => acetyl-CoA + H+ + NADH + 5,8,11-Tetradecatrienoyl Coenzyme A  (mitochondria)
   Genes: HADHA and HADHB
   Evidence: PMID 20195903, 20490924, 17143551

177. Beta Oxidation of Long Chain Fatty Acid, EC 4.2.1.74
   (7Z,10Z,13Z,16Z)-docosatetraenoyl-CoA + CoA + FAD + H2O + NAD+ => acetyl-CoA + arachidonyl-CoA + FADH2 + H+ + NADH  (mitochondria)
   Genes: ACADM or ACADS

178. Beta Oxidation of Long Chain Fatty Acid, EC 1.3.99.3
   arachidonyl-CoA + 9 CoA + 5 FAD + 9 H2O + 9 NAD+ => 10 acetyl-CoA + 5 FADH2 + 9 H+ + 9 NADH  (mitochondria)
   Genes: ACADM or ACADS
   Evidence: PMID 2565344, 3035565

179. Beta Oxidation of Long Chain Fatty Acid, EC 4.2.1.74
   (4Z,7Z,10Z,13Z,16Z)-docosapentaenoyl-CoA + CoA + H2O + NAD+ + O2 => (5Z,8Z,11Z,14Z,17Z)-eicosapentaenoyl-CoA + acetyl-CoA + H+ + H2O2 + NADH  (mitochondria)
   Genes: ACADM or ACADS

180. Beta Oxidation of Fatty Acid, EC 4.2.1.74
   (5Z,8Z,11Z,14Z,17Z)-eicosapentaenoyl-CoA + CoA + H2O + NAD+ => (6Z,9Z,12Z,15Z)-octadecatetraenoyl-CoA + acetyl-CoA + H+ + NADH  (mitochondria)
   Genes: ACADM or ACADS

181. Beta Oxidation of Long Chain Fatty Acid, EC 4.2.1.74
   (4Z,7Z,10Z,13Z,16Z,19Z)-docosahexaenoyl-CoA + CoA + H2O + NAD+ => (5Z,8Z,11Z,14Z,17Z)-eicosapentaenoyl-CoA + acetyl-CoA + H+ + NADH  (mitochondria)
   Genes: ACADM or ACADS
   Evidence: PMID 2565344, 3035565

182. Beta Oxidation of Long Chain Fatty Acid, EC 4.2.1.74
   (15Z)-tetracosenoyl-CoA + 3 CoA + 3 H2O + 3 NAD+ + 3 O2 => 3 acetyl-CoA + 3 H+ + 3 H2O2 + 3 NADH + oleoyl-CoA  (peroxisome)
   Genes: (ACAA1 and HSD17B4 and ACOX1) or (ACAA1 and EHHADH and ACOX1) Closed in the default model.

183. Acetyl Coenzyme A C-Acyltransferase, EC 2.3.1.16
   3-oxo-all-cis-6,9,12,15,18-tetracosapentaenoyl-CoA + CoA + 2 H+ <=> acetyl-CoA + (7Z,10Z,13Z,16Z)-docosatetraenoyl-CoA  (peroxisome)
   Genes: ACAA1
   Evidence: PMID 11734209

184. Beta Oxidation of Long Chain Fatty Acid, EC 4.2.1.74
   CoA + H2O + NAD+ + O2 + (7Z,10Z,13Z,16Z)-docosatetraenoyl-CoA => acetyl-CoA + arachidonyl-CoA + H+ + H2O2 + NADH  (peroxisome)
   Genes: (ACAA1 and HSD17B4 and ACOX1) or (ACAA1 and EHHADH and ACOX1) Closed in the default model.

185. Palmitoyl Coenzyme A:L-Carnitine O-Palmitoyltransferase, EC 2.3.1.21
   arachidonyl-CoA + L-carnitine => CoA + arachidonyl-carnitine  (peroxisome)
   Genes: CPT1A and CPT2
   Evidence: PMID 1735445, 1988962, 2355017, 6361812, 7892212 Closed in the default model.

186. Beta Oxidation of Long Chain Fatty Acid, EC 4.2.1.74
   (9Z,12Z,15Z,18Z)-tetracosatetraenoyl-CoA + CoA + H2O + NAD+ + O2 => acetyl-CoA + H+ + H2O2 + NADH + (7Z,10Z,13Z,16Z)-docosatetraenoyl-CoA  (peroxisome)
   Genes: (ACAA1 and HSD17B4 and ACOX1) or (ACAA1 and EHHADH and ACOX1) Closed in the default model.

187. Beta Oxidation of Long Chain Fatty Acid, EC 4.2.1.74
   (9Z,12Z,15Z,18Z,21Z)-tetracosapentaenoyl-CoA + CoA + H2O + NAD+ + O2 => acetyl-CoA + H+ + H2O2 + NADH + (7Z,10Z,13Z,16Z,19Z)-docosapentaenoyl-CoA  (peroxisome)
   Genes: (ACAA1 and HSD17B4 and ACOX1) or (ACAA1 and EHHADH and ACOX1) Closed in the default model.

188. Beta Oxidation of Long Chain Fatty Acid, EC 4.2.1.74
   (6Z,9Z,12Z,15Z,18Z)-tetracosapentaenoyl-CoA + CoA + H2O + NAD+ + O2 => (4Z,7Z,10Z,13Z,16Z)-docosapentaenoyl-CoA + acetyl-CoA + H+ + H2O2 + NADH  (peroxisome)
   Genes: (ACAA1 and HSD17B4 and ACOX1) or (ACAA1 and EHHADH and ACOX1) Closed in the default model.

189. Beta Oxidation of Long Chain Fatty Acid, EC 4.2.1.74
   (4Z,7Z,10Z,13Z,16Z)-docosapentaenoyl-CoA + CoA + H2O + NAD+ + O2 => acetyl-CoA + H+ + H2O2 + NADH + (5Z,8Z,11Z,14Z,17Z)-eicosapentaenoyl-CoA  (peroxisome)
   Genes: (ACAA1 and HSD17B4 and ACOX1) or (ACAA1 and EHHADH and ACOX1) Closed in the default model.

190. Beta Oxidation of Long Chain Fatty Acid, EC 4.2.1.74
   CoA + H2O + NAD+ + (5Z,8Z,11Z,14Z,17Z)-eicosapentaenoyl-CoA => acetyl-CoA + H+ + NADH + (6Z,9Z,12Z,15Z)-octadecatetraenoyl-CoA  (peroxisome)
   Genes: (ACAA1 and EHHADH and ACOX1) or (ACAA1 and HSD17B4 and ACOX1) Closed in the default model.

191. Beta Oxidation of Long Chain Fatty Acid, EC 4.2.1.74
   5 CoA + 5 H2O + 5 NAD+ + O2 + (6Z,9Z,12Z,15Z)-octadecatetraenoyl-CoA => 5 acetyl-CoA + 5 H+ + H2O2 + 5 NADH + octanoyl-CoA  (peroxisome)
   Genes: (ACAA1 and HSD17B4 and ACOX1) or (ACAA1 and EHHADH and ACOX1) Closed in the default model.

192. Fatty Acid Beta Oxidation (C8->C6), Peroxisomal
   CoA + H2O + NAD+ + O2 + octanoyl-CoA => acetyl-CoA + H+ + H2O2 + hexanoyl-CoA + NADH  (peroxisome)
   Genes: ACAA1 and EHHADH and HSD17B4 and ACOX1
   Evidence: PMID 11411544 Closed in the default model.

193. Fatty Acid Beta Oxidation (C6->C4), Peroxisomal
   CoA + H2O + hexanoyl-CoA + NAD+ + O2 => acetyl-CoA + butyryl-CoA + H+ + H2O2 + NADH  (peroxisome)
   Genes: ACAA1 and EHHADH and HSD17B4 and ACOX1
   Evidence: PMID 11356164 Closed in the default model.

194. Acylcoa Hydrolase, Peroxisome
   H2O + hexanoyl-CoA => CoA + H+ + Hexanoate (N-C6:0)  (peroxisome) Closed in the default model.

195. Fatty Acid Beta Oxidation (C18:4->C16:4), Peroxisomal
   CoA + H2O + NAD+ + O2 + (6Z,9Z,12Z,15Z)-octadecatetraenoyl-CoA => acetyl-CoA + H+ + H2O2 + NADH + 4,7,10,13-Hexadecatetraenoyl Coenzyme A  (peroxisome)
   Genes: ACAA1 and EHHADH and HSD17B4 and ACOX1
   Evidence: PMID 20558530

196. Fatty Acid Beta Oxidation (C16:4->C16:5), Peroxisomal
   O2 + 4,7,10,13-Hexadecatetraenoyl Coenzyme A => H2O2 + 2,4,7,10,13-Hexadecapentaenoyl Coenzyme A  (peroxisome)
   Genes: ACOX1
   Evidence: PMID 18536048, 17458872

197. Fatty Acid Beta Oxidation (C16:5->C16:4), Peroxisomal
   H+ + NADPH + 2,4,7,10,13-Hexadecapentaenoyl Coenzyme A => NADP+ + 3,7,10,13-Hexadecatetraenoyl Coenzyme A  (peroxisome)
   Genes: DECR2
   Evidence: PMID 11514237

198. Isomerization (C16:4), Peroxisomal
   3,7,10,13-Hexadecatetraenoyl Coenzyme A => 2,7,10,13-Hexadecatetraenoyl Coenzyme A  (peroxisome)
   Genes: EHHADH or ECI2
   Evidence: PMID 1495956, 2303409, 10419495, 3582650

199. Fatty Acid Beta Oxidation (C16:4->C14:3), Peroxisomal
   CoA + H2O + NAD+ + 2,7,10,13-Hexadecatetraenoyl Coenzyme A => acetyl-CoA + H+ + NADH + 5,8,11-Tetradecatrienoyl Coenzyme A  (peroxisome)
   Genes: ACAA1 and EHHADH and HSD17B4
   Evidence: PMID 7876265, 20558530

200. Fatty Acid Beta Oxidation (C14:3->C12:3), Peroxisomal
   CoA + H2O + NAD+ + O2 + 5,8,11-Tetradecatrienoyl Coenzyme A => acetyl-CoA + H+ + H2O2 + NADH + 3,6,9-Dodecatrienoyl Coenzyme A  (peroxisome)
   Genes: ACAA1 and EHHADH and HSD17B4 and ACOX1
   Evidence: PMID 20558530

201. Isomerization (C12:3), Peroxisomal
   3,6,9-Dodecatrienoyl Coenzyme A => 2,6,9-Dodecatrienoyl Coenzyme A  (peroxisome)
   Genes: EHHADH or ECI2
   Evidence: PMID 1495956, 2303409, 10419495, 3582650

202. Fatty Acid Beta Oxidation (C12:3->C10:2), Peroxisomal
   CoA + H2O + NAD+ + 2,6,9-Dodecatrienoyl Coenzyme A => acetyl-CoA + H+ + NADH + 4,7-Decadienoyl Coenzyme A  (peroxisome)
   Genes: ACAA1 and EHHADH and HSD17B4
   Evidence: PMID 20558530, 20064629

203. Fatty Acid Beta Oxidation (C10:2->C10:3), Peroxisomal
   O2 + 4,7-Decadienoyl Coenzyme A => H2O2 + 2,4,7-Decatrienoyl Coenzyme A  (peroxisome)
   Genes: ACOX1
   Evidence: PMID 18536048, 17458872

204. Fatty Acid Beta Oxidation (C10:3->C10:2), Peroxisomal
   H+ + NADPH + 2,4,7-Decatrienoyl Coenzyme A => NADP+ + 3,7-Decadienoyl Coenzyme A  (peroxisome)
   Genes: DECR2
   Evidence: PMID 11514237

205. Isomerization (C10:2), Peroxisomal
   3,7-Decadienoyl Coenzyme A => 2,7-Decadienoyl Coenzyme A  (peroxisome)
   Genes: EHHADH or ECI2
   Evidence: PMID 1495956, 2303409, 10419495, 3582650

206. Fatty Acid Beta Oxidation (C10:2->C8:1), Peroxisomal
   CoA + H2O + NAD+ + 2,7-Decadienoyl Coenzyme A => acetyl-CoA + H+ + NADH + 5-Octenoyl Coenzyme A  (peroxisome)
   Genes: ACAA1 and EHHADH and HSD17B4
   Evidence: PMID 20558530

207. Fatty Acid Beta Oxidation (C8:1->C6:1), Peroxisomal
   CoA + H2O + NAD+ + O2 + 5-Octenoyl Coenzyme A => acetyl-CoA + H+ + H2O2 + NADH + 3-Hexenoyl Coenzyme A  (peroxisome)
   Genes: ACAA1 and EHHADH and HSD17B4 and ACOX1
   Evidence: PMID 20558530

208. Isomerization (C6:1), Peroxisomal
   3-Hexenoyl Coenzyme A => (2E)-hexenoyl-CoA  (peroxisome)
   Genes: EHHADH or ECI2
   Evidence: PMID 1495956, 2303409, 10419495, 3582650

209. Fatty Acid Beta Oxidation (C6:1->C4:0), Peroxisomal
   (2E)-hexenoyl-CoA + CoA + H2O + NAD+ => acetyl-CoA + butyryl-CoA + H+ + NADH  (peroxisome)
   Genes: ACAA1 and EHHADH and HSD17B4
   Evidence: PMID 20064629

210. Fatty Acid Beta Oxidation (C22:5->C22:6), Peroxisomal
   (4Z,7Z,10Z,13Z,16Z)-docosapentaenoyl-CoA + O2 => H2O2 + 2,4,7,10,13,16-Docosahexenoyl Coenzyme A  (peroxisome)
   Genes: ACOX1
   Evidence: PMID 18536048, 17458872

211. Fatty Acid Beta Oxidation (C22:6->C22:5), Peroxisomal
   H+ + NADPH + 2,4,7,10,13,16-Docosahexenoyl Coenzyme A => NADP+ + 3,7,10,13,16-Docosapentenoyl Coenzyme A  (peroxisome)
   Genes: DECR2
   Evidence: PMID 11514237

212. Isomerization (C22:5), Peroxisomal
   3,7,10,13,16-Docosapentenoyl Coenzyme A => 2,7,10,13,16-Docosapentenoyl Coenzyme A  (peroxisome)
   Genes: EHHADH or ECI2
   Evidence: PMID 1495956, 2303409, 10419495, 3582650

213. Fatty Acid Beta Oxidation (C22:5->C20:4), Peroxisomal
   CoA + H2O + NAD+ + 2,7,10,13,16-Docosapentenoyl Coenzyme A => acetyl-CoA + H+ + NADH + 5,8,11,14-Eicosatetraenoyl Coenzyme A  (peroxisome)
   Genes: ACAA1 and EHHADH and HSD17B4
   Evidence: PMID 20064629

214. Fatty Acid Beta Oxidation (C20:4->C20:5), Peroxisomal
   O2 + 5,8,11,14-Eicosatetraenoyl Coenzyme A => H2O2 + 2,5,8,11,14-Eicosapentaenoyl Coenzyme A  (peroxisome)
   Genes: ACOX1
   Evidence: PMID 18536048, 17458872

215. Fatty Acid Beta Oxidation (C20:5->C18:4), Peroxisomal
   CoA + H2O + NAD+ + 2,5,8,11,14-Eicosapentaenoyl Coenzyme A => acetyl-CoA + H+ + NADH + 3,6,9,12-Octadecatetraenoyl Coenzyme A  (peroxisome)
   Genes: ACAA1 and EHHADH and HSD17B4
   Evidence: PMID 20064629

216. Isomerization (C18:4), Peroxisomal
   3,6,9,12-Octadecatetraenoyl Coenzyme A => 2,6,9,12-Octadecatetraenoyl Coenzyme A  (peroxisome)
   Genes: EHHADH or ECI2
   Evidence: PMID 1495956, 2303409, 10419495, 3582650

217. Fatty Acid Beta Oxidation (C18:4->C16:3), Peroxisomal
   CoA + H2O + NAD+ + 2,6,9,12-Octadecatetraenoyl Coenzyme A => acetyl-CoA + H+ + NADH + 4,7,10-Hexadecatrienoyl Coenzyme A  (peroxisome)
   Genes: ACAA1 and EHHADH and HSD17B4
   Evidence: PMID 20064629

218. Fatty Acid Beta Oxidation (C16:3->C16:4), Peroxisomal
   O2 + 4,7,10-Hexadecatrienoyl Coenzyme A => H2O2 + 2,4,7,10-Hexadecatetraenoyl Coenzyme A  (peroxisome)
   Genes: ACOX1
   Evidence: PMID 18536048, 17458872

219. Fatty Acid Beta Oxidation (C16:4->C16:3), Peroxisomal
   H+ + NADPH + 2,4,7,10-Hexadecatetraenoyl Coenzyme A => NADP+ + 3,7,10-Hexadecatrienoyl Coenzyme A  (peroxisome)
   Genes: DECR2
   Evidence: PMID 11514237

220. Isomerization (C16:3), Peroxisomal
   3,7,10-Hexadecatrienoyl Coenzyme A => 2,7,10-Hexadecatrienoyl Coenzyme A  (peroxisome)
   Genes: EHHADH or ECI2
   Evidence: PMID 1495956, 2303409, 10419495, 3582650

221. Fatty Acid Beta Oxidation (C16:3->C14:2), Peroxisomal
   CoA + H2O + NAD+ + 2,7,10-Hexadecatrienoyl Coenzyme A => acetyl-CoA + H+ + NADH + 5,8-Tetradecadienoyl Coenzyme A  (peroxisome)
   Genes: ACAA1 and EHHADH and HSD17B4
   Evidence: PMID 20558530

222. Fatty Acid Beta Oxidation (C14:2->C12:2), Peroxisomal
   CoA + H2O + NAD+ + O2 + 5,8-Tetradecadienoyl Coenzyme A => acetyl-CoA + H+ + H2O2 + NADH + 3,6-Dodecadienoyl Coenzyme A  (peroxisome)
   Genes: ACAA1 and EHHADH and HSD17B4 and ACOX1
   Evidence: PMID 20558530

223. Isomerization (C12:2), Peroxisomal
   3,6-Dodecadienoyl Coenzyme A => 2,6-Dodecadienoyl Coenzyme A  (peroxisome)
   Genes: EHHADH or ECI2
   Evidence: PMID 1495956, 2303409, 10419495, 3582650

224. Fatty Acid Beta Oxidation (C12:2->C10:1), Peroxisomal
   CoA + H2O + NAD+ + 2,6-Dodecadienoyl Coenzyme A => 4-cis-decenoyl-CoA + acetyl-CoA + H+ + NADH  (peroxisome)
   Genes: ACAA1 and EHHADH and HSD17B4
   Evidence: PMID 20558530

225. RE1519X, EC 1.3.99.13
   4-cis-decenoyl-CoA + FAD => 2-trans-4-cis-decadienoyl-CoA + FADH2  (peroxisome)
   Genes: ACOX3 or ACOX1
   Evidence: PMID 10407780, 11356167, 8973539 Closed in the default model.

226. Fatty Acid Beta Oxidation (C10:2->C10:1), Peroxisomal
   2-trans-4-cis-decadienoyl-CoA + H+ + NADPH => NADP+ + trans-3-decenoyl-CoA  (peroxisome)
   Genes: DECR2
   Evidence: PMID 11514237 Closed in the default model.

227. Fatty Acid Beta Oxidation (C10:1->C10:2), Peroxisomal
   4-cis-decenoyl-CoA + O2 => 2-trans-4-cis-decadienoyl-CoA + H2O2  (peroxisome)
   Genes: ACOX1
   Evidence: PMID 18536048, 17458872 Closed in the default model.

228. Beta Oxidation of Long Chain Fatty Acid, EC 4.2.1.74
   (6Z,9Z,12Z,15Z,18Z,21Z)-tetracosahexaenoyl-CoA + CoA + H2O + NAD+ + O2 => (4Z,7Z,10Z,13Z,16Z,19Z)-docosahexaenoyl-CoA + acetyl-CoA + H+ + H2O2 + NADH  (peroxisome)
   Genes: (ACAA1 and HSD17B4 and ACOX1) or (ACAA1 and EHHADH and ACOX1) Closed in the default model.

229. Beta Oxidation of Long Chain Fatty Acid, EC 4.2.1.74
   (4Z,7Z,10Z,13Z,16Z,19Z)-docosahexaenoyl-CoA + CoA + H2O + NAD+ => acetyl-CoA + H+ + NADH + (5Z,8Z,11Z,14Z,17Z)-eicosapentaenoyl-CoA  (peroxisome)
   Genes: (ACAA1 and HSD17B4 and ACOX1) or (ACAA1 and EHHADH and ACOX1) Closed in the default model.

230. Beta Oxidation of Long Chain Fatty Acid, EC 4.2.1.74
   CoA + H2O + hexacosanoyl-CoA + NAD+ + O2 => acetyl-CoA + H+ + H2O2 + NADH + tetracosanoyl-CoA  (peroxisome)
   Genes: (ACAA1 and HSD17B4 and ACOX1) or (ACAA1 and EHHADH and ACOX1) Closed in the default model.

231. Beta Oxidation of Long Chain Fatty Acid, EC 4.2.1.74
   2 CoA + 2 H2O + 2 NAD+ + 2 O2 + tetracosanoyl-CoA => 2 acetyl-CoA + eicosanoyl-CoA + 2 H+ + 2 H2O2 + 2 NADH  (peroxisome)
   Genes: (ACAA1 and HSD17B4 and ACOX1) or (ACAA1 and EHHADH and ACOX1) Closed in the default model.

232. Beta Oxidation of Long Chain Fatty Acid, EC 4.2.1.74
   CoA + eicosanoyl-CoA + H2O + NAD+ + O2 => acetyl-CoA + H+ + H2O2 + NADH + stearoyl-CoA  (peroxisome)
   Genes: (ACAA1 and HSD17B4 and ACOX1) or (ACAA1 and EHHADH and ACOX1) Closed in the default model.

233. Beta Oxidation of Long Chain Fatty Acid, EC 2.3.1.16
   CoA + H2O + NAD+ + O2 + stearoyl-CoA => acetyl-CoA + H+ + H2O2 + NADH + palmitoyl-CoA  (peroxisome)
   Genes: (ACAA1 and HSD17B4 and ACOX1) or (ACAA1 and EHHADH and ACOX1) Closed in the default model.

234. Beta Oxidation of Long Chain Fatty Acid, EC 4.2.1.74
   4 CoA + 4 H2O + 4 NAD+ + 4 O2 + palmitoyl-CoA => 4 acetyl-CoA + 4 H+ + 4 H2O2 + 4 NADH + octanoyl-CoA  (peroxisome)
   Genes: (ACAA1 and HSD17B4 and ACOX1) or (ACAA1 and EHHADH and ACOX1) Closed in the default model.

235. Palmitoyl Coenzyme A:L-Carnitine O-Palmitoyltransferase, EC 2.3.1.21
   L-carnitine + palmitoyl-CoA => CoA + L-palmitoylcarnitine  (peroxisome)
   Genes: CPT1A and CPT2
   Evidence: PMID 1735445, 1988962, 2355017, 6361812, 7892212 Closed in the default model.

236. Fatty Acid Beta Oxidation (C16->C14), Peroxisomal
   CoA + H2O + NAD+ + O2 + palmitoyl-CoA => acetyl-CoA + H+ + H2O2 + myristoyl-CoA + NADH  (peroxisome)
   Genes: ACAA1 and EHHADH and HSD17B4 and ACOX1
   Evidence: PMID 11411544, 7876265 Closed in the default model.

237. Fatty Acid Beta Oxidation (C14->C12), Peroxisomal
   CoA + H2O + myristoyl-CoA + NAD+ + O2 => acetyl-CoA + H+ + H2O2 + lauroyl-CoA + NADH  (peroxisome)
   Genes: ACAA1 and EHHADH and HSD17B4 and ACOX1
   Evidence: PMID 11411544 Closed in the default model.

238. Fatty Acid Beta Oxidation (C12->C10), Peroxisomal
   CoA + H2O + lauroyl-CoA + NAD+ + O2 => acetyl-CoA + decanoyl-CoA + H+ + H2O2 + NADH  (peroxisome)
   Genes: ACAA1 and EHHADH and HSD17B4 and ACOX1
   Evidence: PMID 11411544 Closed in the default model.

239. Fatty Acid Beta Oxidation (C10->C8), Peroxisomal
   CoA + decanoyl-CoA + H2O + NAD+ + O2 => acetyl-CoA + H+ + H2O2 + NADH + octanoyl-CoA  (peroxisome)
   Genes: ACAA1 and EHHADH and HSD17B4 and ACOX1
   Evidence: PMID 11411544 Closed in the default model.

240. Fatty Acid Beta Oxidation (C24->C22), Peroxisomal
   CoA + H2O + NAD+ + O2 + tetracosanoyl-CoA => acetyl-CoA + docosanoyl-CoA + H+ + H2O2 + NADH  (peroxisome)
   Genes: ACAA1 and EHHADH and HSD17B4 and ACOX1
   Evidence: PMID 2117919 Closed in the default model.

241. Fatty Acid Beta Oxidation (C22->C20), Peroxisomal
   CoA + docosanoyl-CoA + H2O + NAD+ + O2 => acetyl-CoA + eicosanoyl-CoA + H+ + H2O2 + NADH  (peroxisome)
   Genes: ACAA1 and EHHADH and HSD17B4 and ACOX1
   Evidence: PMID 11124748 Closed in the default model.

242. Heptadecanoate Transport into the Mitochondria, EC 1.1.1.88
   heptadecanoylcarnitine [cytosol] => heptadecanoylcarnitine [mitochondria]
   Genes: SLC25A20
   Evidence: PMID 14598172 Closed in the default model.

243. Lecithin-Cholesterol Acyltransferase, EC 2.3.1.43
   cholesterol + PC-LD pool => cholesterol-ester pool + 2-lysolecithin pool  (extracellular)
   Genes: LCAT
   Evidence: PMID 11435418, 11966470

244. Transport into the Mitochondria (Carnitine), EC 4.4.1.5
   (6Z,9Z)-octadecadienoylcarnitine [cytosol] => (6Z,9Z)-octadecadienoylcarnitine [mitochondria]
   Genes: SLC25A20 Closed in the default model.

245. Transport into the Mitochondria (Carnitine)
   linoleic-carnitine [cytosol] => linoleic-carnitine [mitochondria]
   Genes: SLC25A20 Closed in the default model.

246. Transport into the Mitochondria (Carnitine)
   gamma-linolenoylcarnitine [cytosol] => gamma-linolenoylcarnitine [mitochondria]
   Genes: SLC25A20 Closed in the default model.

247. Transport into the Cytosol from Peroxisome (Carnitine)
   O-propanoylcarnitine [peroxisome] => O-propanoylcarnitine [cytosol]
   Evidence: PMID 7654220 Closed in the default model.

248. Transport into the Mitochondria from Cytosol (Carnitine)
   O-propanoylcarnitine [cytosol] => O-propanoylcarnitine [mitochondria]
   Genes: SLC25A20
   Evidence: PMID 7654220 Closed in the default model.

249. Pentadecanoate Transport into the Mitochondria, EC 4.2.1.17
   pentadecanoylcarnitine [cytosol] => pentadecanoylcarnitine [mitochondria]
   Genes: SLC25A20
   Evidence: PMID 14598172 Closed in the default model.

250. Transport into the Mitochondria (Carnitine), EC 2.4.99.7
   (6Z,9Z,12Z,15Z)-octadecatetraenoylcarnitine [cytosol] => (6Z,9Z,12Z,15Z)-octadecatetraenoylcarnitine [mitochondria]
   Genes: SLC25A20 Closed in the default model.

251. Transport into the Mitochondria (Carnitine)
   (9Z,12Z,15Z,18Z,21Z)-tetracosapentaenoylcarnitine [cytosol] => (9Z,12Z,15Z,18Z,21Z)-tetracosapentaenoylcarnitine [mitochondria]
   Genes: SLC25A20 Closed in the default model.

252. Carnitine Transferase
   CoA + (9Z,12Z,15Z,18Z,21Z)-tetracosapentaenoylcarnitine => L-carnitine + (9Z,12Z,15Z,18Z,21Z)-tetracosapentaenoyl-CoA  (mitochondria)
   Genes: CPT2 Closed in the default model.

253. Transport into the Mitochondria (Carnitine), EC 3.6.1.15
   (6Z,9Z,12Z,15Z,18Z)-tetracosapentaenoylcarnitine [cytosol] => (6Z,9Z,12Z,15Z,18Z)-tetracosapentaenoylcarnitine [mitochondria]
   Genes: SLC25A20 Closed in the default model.

254. Carnitine Transferase
   CoA + (6Z,9Z,12Z,15Z,18Z)-tetracosapentaenoylcarnitine => L-carnitine + (6Z,9Z,12Z,15Z,18Z)-tetracosapentaenoyl-CoA  (mitochondria)
   Genes: CPT2 Closed in the default model.

255. Transport into the Mitochondria (Carnitine)
   (9Z,12Z,15Z,18Z)-tetracosatetraenoylcarnitine [cytosol] => (9Z,12Z,15Z,18Z)-tetracosatetraenoylcarnitine [mitochondria]
   Genes: SLC25A20 Closed in the default model.

256. Carnitine Transferase, EC 3.6.1.15
   CoA + (9Z,12Z,15Z,18Z)-tetracosatetraenoylcarnitine => L-carnitine + (9Z,12Z,15Z,18Z)-tetracosatetraenoyl-CoA  (mitochondria)
   Genes: CPT2 Closed in the default model.

257. Transport into the Mitochondria (Carnitine), EC 1.11.1.7
   (5Z,8Z,11Z,14Z,17Z)-eicosapentaenoylcarnitine [cytosol] <=> (5Z,8Z,11Z,14Z,17Z)-eicosapentaenoylcarnitine [mitochondria]
   Genes: SLC25A20

258. Transport into the Mitochondria (Carnitine), EC 2.7.1.28
   tetradecenoylcarnitine(5) [cytosol] => tetradecenoylcarnitine(5) [mitochondria]
   Genes: SLC25A20 Closed in the default model.

259. Palmitoyl Coenzyme A:L-Carnitine O-Palmitoyltransferase, EC 2.3.1.21
   L-carnitine + linoleoyl-CoA => CoA + linoleic-carnitine  (peroxisome)
   Genes: CPT1A and CPT2
   Evidence: PMID 1735445, 1988962, 2355017, 6361812, 7892212 Closed in the default model.

260. Long-Chain-Fatty-Acid---Coa Ligase, EC 6.2.1.3
   ATP + CoA + palmitolate => AMP + PPi + (2E)-hexadecenoyl-CoA  (endoplasmic reticulum)
   Genes: ACSL4 or ACSL3 or ACSBG2 or SLC27A2 or ACSL1 or ACSL6 or ACSL5
   Evidence: PMID 8584017 Closed in the default model.

261. Long-Chain-Fatty-Acid---Coa Ligase, EC 6.2.1.3
   ATP + CoA + palmitolate => AMP + PPi + (2E)-hexadecenoyl-CoA  (cytosol)
   Genes: ACSL4 or ACSL3 or ACSBG2 or SLC27A2 or ACSL1 or ACSL6 or ACSL5
   Evidence: PMID 8584017 Closed in the default model.

262. Long-Chain-Fatty-Acid---Coa Ligase, EC 6.2.1.3
   ATP + CoA + 8 H+ + stearidonic acid => AMP + PPi + stearoyl-CoA  (endoplasmic reticulum)
   Genes: ACSL4 or ACSL3 or ACSBG2 or SLC27A2 or ACSL1 or ACSL6 or ACSL5
   Evidence: PMID 8584017

263. Long-Chain-Fatty-Acid---Coa Ligase, EC 6.2.1.3
   ATP + CoA + linolenate => AMP + gamma-linolenoyl-CoA + PPi  (endoplasmic reticulum)
   Genes: ACSL4 or ACSL3 or ACSBG2 or SLC27A2 or ACSL1 or ACSL6 or ACSL5
   Evidence: PMID 8584017 Closed in the default model.

264. Long-Chain-Acyl Coenzyme A Dehydrogenase, EC 2.3.1.86
   3-oxooleoyl-CoA + CoA => acetyl-CoA + palmitoleoyl-CoA  (mitochondria)
   Genes: (HADHB and ACAA2) or (ACAA1 and HADHB)

265. RE1516X, EC 1.3.99.13
   FAD + linoleoyl-CoA <=> FADH2 + trans,cis,cis-2,9,12-octadecatrienoyl-CoA  (peroxisome)
   Genes: ACOX3 or ACOX1
   Evidence: PMID 10407780, 11356167, 8973539

266. RE1517X, EC 1.3.99.13
   cis,cis-palmito-7,10-dienoyl-CoA + FAD => FADH2 + trans,cis,cis-2,7,10-hexadecatrienoyl-CoA  (peroxisome)
   Genes: ACOX3 or ACOX1
   Evidence: PMID 10407780, 11356167, 8973539 Closed in the default model.

267. RE1518X, EC 1.3.99.13
   cis,cis-myristo-5,8-dienoyl-CoA + FAD => FADH2 + trans-2-cis,cis-5,8-tetradecatrienoyl-CoA  (peroxisome)
   Genes: ACOX3 or ACOX1
   Evidence: PMID 10407780, 11356167, 8973539 Closed in the default model.

268. Long-Chain-Fatty-Acid- Coenzyme A Ligase, EC 6.2.1.3
   ATP + CoA + palmitolate => AMP + palmitoleoyl-CoA + PPi  (mitochondria)
   Genes: ACSL4 or ACSL3 or ACSL1 or ACSL6 or ACSL5
   Evidence: PMID 10479480, 9784915 Closed in the default model.

269. RE2913X, EC 1.3.99.3
   FAD + palmitoleoyl-CoA => FADH2 + trans,cis-hexadeca-2,9-dienoyl-CoA  (peroxisome)
   Genes: ACOX3 or ACOX1
   Evidence: PMID 1047780, 11135616, 8973539 Closed in the default model.

270. RE2914X, EC 1.3.99.3
   (7Z)-tetradecenoyl-CoA + FAD <=> FADH2 + trans,cis-myristo-2,7-dienoyl-CoA  (peroxisome)
   Genes: ACOX3 or ACOX1
   Evidence: PMID 1047780, 11135616, 8973539

271. Acyl Coenzyme A Oxidase, EC 1.3.3.6
   cis,cis-myristo-5,8-dienoyl-CoA + O2 => H2O2 + trans-2-cis,cis-5,8-tetradecatrienoyl-CoA  (mitochondria)
   Genes: ACOX1
   Evidence: PMID 10407780, 7775433 Closed in the default model.

272. Dodecenoyl Coenzyme A Isomerase, EC 5.3.3.8
   trans-2-cis,cis-5,8-tetradecatrienoyl-CoA <=> (3E,5Z,8Z)-Tetradecatrienoyl Coenzyme A  (mitochondria)
   Genes: EHHADH or ECI1 or ECI2
   Evidence: PMID 10407780, 7775433

273. RE3000M, EC 2.3.1.16
   (3E,5Z,8Z)-Tetradecatrienoyl Coenzyme A <=> Trans-2-Cis,Cis-4,8-Tetradecatrienoyl Coenzyme A  (mitochondria)
   Genes: ECH1
   Evidence: PMID 10407780, 7775433

274. 2,4-Dienoyl Coenzyme A Reductase (NADPH), EC 1.3.1.34
   H+ + NADPH + Trans-2-Cis,Cis-4,8-Tetradecatrienoyl Coenzyme A <=> NADP+ + Trans-3-Cis-8-Tetradecadienoyl Coenzyme A  (mitochondria)
   Genes: DECR1
   Evidence: PMID 10407780, 7775433

275. Dodecenoyl Coenzyme A Isomerase, EC 5.3.3.8
   Trans-2-Cis-8-Tetradecadienoyl Coenzyme A <=> Trans-3-Cis-8-Tetradecadienoyl Coenzyme A  (mitochondria)
   Genes: EHHADH or ECI1 or ECI2
   Evidence: PMID 10407780, 7775433

276. Enoyl Coenzyme A Hydratase, EC 4.2.1.17
   H2O + Trans-2-Cis-8-Tetradecadienoyl Coenzyme A <=> (3S)-3-Hydroxy-Cis-8-Tetradecenoyl Coenzyme A  (mitochondria)
   Genes: HADHA or EHHADH or ECHS1 or HADHB
   Evidence: PMID 10407780, 7775433

277. 3-Hydroxyacyl Coenzyme A Dehydrogenase, EC 1.1.1.35
   NAD+ + (3S)-3-Hydroxy-Cis-8-Tetradecenoyl Coenzyme A <=> H+ + NADH + 3-Oxo-Cis-8-Tetradecenoyl Coenzyme A  (mitochondria)
   Genes: HSD17B10 or EHHADH or HSD17B4 or HADH
   Evidence: PMID 10407780, 7775433

278. Phytanate- Coenzyme A Ligase, EC 6.2.1.24
   ATP + CoA + phytanic acid <=> AMP + PPi + 3(S)-Phytanoyl Coenzyme A  (peroxisome)
   Genes: SLC27A2
   Evidence: PMID 11356164

279. Phytanoyl Coenzyme A Dioxygenase, EC 1.14.11.18
   AKG + O2 + 3(S)-Phytanoyl Coenzyme A => CO2 + succinate + 3(S)-2-Hydroxyphytanoyl Coenzyme A  (peroxisome)
   Genes: PHYH
   Evidence: PMID 8954107

280. RE3072X, EC 1.2.1.3
   3(S)-2-Hydroxyphytanoyl Coenzyme A <=> 2(S)-pristanal + formyl-CoA  (peroxisome)
   Genes: HACL1
   Evidence: PMID 10468558

281. Long-Chain-Aldehyde Dehydrogenase, EC 1.2.1.48
   2(S)-pristanal + H2O + NAD+ <=> 2 H+ + NADH + pristanic acid  (peroxisome)
   Evidence: PMID 11356164, 9662422

282. Long-Chain-Fatty-Acid- Coenzyme A Ligase, EC 6.2.1.3
   ATP + CoA + pristanic acid <=> (2S)-pristanoyl-CoA + AMP + PPi  (peroxisome)
   Genes: ACSL4 or ACSL3 or SLC27A2 or ACSL1 or ACSL6 or ACSL5
   Evidence: PMID 11060359, 11356164

283. Fatty Acid Activation (C15), Peroxisomal
   ATP + CoA + pristanic acid => AMP + PPi + Pristanoyl Coenzyme A  (peroxisome)
   Genes: SLC27A2
   Evidence: PMID 11591435, 10198260 Closed in the default model.

284. Peroxisomal Lumped Long Chain Fatty Acid Oxidation, EC 3.1.4.17
   3 CoA + 3 H2O + 3 NAD+ + 2 O2 + Pristanoyl Coenzyme A => acetyl-CoA + 5 H+ + 2 H2O2 + 3 NADH + 2 propanoyl-CoA + 4,8-Dimethylnonanoyl Coenzyme A  (peroxisome)
   Genes: ACAA1 and ACOX3 and EHHADH and HSD17B4
   Evidence: PMID 11591435, 12814641, 15599942, 1679347, 7487879, 8188243

285. Carnitine Dimethyl Nonanoyl Transferase, Revsible, Peroxisomal, EC 2.3.1.7
   L-carnitine + 4,8-Dimethylnonanoyl Coenzyme A <=> CoA + 4,8-dimethylnonanoylcarnitine  (peroxisome)
   Genes: CROT or CRAT
   Evidence: PMID 15464416, 7829107

286. Peroxisomal Acyl Coenzyme A Thioesterase
   H2O + Pristanoyl Coenzyme A => CoA + H+ + pristanic acid  (peroxisome)
   Genes: ACOT2
   Evidence: PMID 10944470 Closed in the default model.

287. Fatty Acid Beta Oxidation (C15Br->C13Br), Peroxisomal
   CoA + H2O + NAD+ + O2 + Pristanoyl Coenzyme A => 4,8,12-trimethyltridecanoyl-CoA + H+ + H2O2 + NADH + propanoyl-CoA  (peroxisome)
   Genes: ACAA1 and ACOX3 and EHHADH and HSD17B4
   Evidence: PMID 11591435

288. Fatty Acid Beta Oxidation (C13Br->C11Br), Peroxisomal
   4,8,12-trimethyltridecanoyl-CoA + CoA + H2O + NAD+ + O2 => acetyl-CoA + H+ + H2O2 + NADH + 2,6,10-Trimethyl Undecanoyl Coenzyme A  (peroxisome)
   Genes: ACAA1 and ACOX3 and EHHADH and HSD17B4
   Evidence: PMID 11591435

289. Fatty Acid Beta Oxidation (C11Br->C9Br), Peroxisomal
   CoA + H2O + NAD+ + O2 + 2,6,10-Trimethyl Undecanoyl Coenzyme A => H+ + H2O2 + NADH + propanoyl-CoA + 4,8-Dimethylnonanoyl Coenzyme A  (peroxisome)
   Genes: ACAA1 and ACOX3 and EHHADH and HSD17B4
   Evidence: PMID 11591435

290. RE3110R, EC 3.3.2.9
   (6Z,9Z,12Z,15Z)-octadecatetraenoyl-CoA + H+ + malonyl-CoA => CO2 + CoA + 3-keto-eicosa-8,11,14,17-all-cis-tetraenoyl-CoA  (endoplasmic reticulum)
   Genes: ELOVL5 or ELOVL1 or ELOVL6 or ELOVL2
   Evidence: PMID 10970790

291. RE3112R, EC 3.1.3.59
   H+ + NADPH + 3-keto-eicosa-8,11,14,17-all-cis-tetraenoyl-CoA <=> NADP+ + 3(S)-hydroxy-all-cis-8,11,14,17-eicosatetraenoyl-CoA  (endoplasmic reticulum)
   Genes: ELOVL1
   Evidence: PMID 10970790

292. RE3113R
   3(S)-hydroxy-all-cis-8,11,14,17-eicosatetraenoyl-CoA <=> H2O + eicosa-(2E,8Z,11Z,14Z,17Z)-pentaenoyl-CoA  (endoplasmic reticulum)
   Genes: ELOVL1
   Evidence: PMID 10970790

293. RE3106R
   H+ + NADPH + eicosa-(2E,8Z,11Z,14Z,17Z)-pentaenoyl-CoA <=> (8Z,11Z,14Z,17Z)-eicosatetraenoyl-CoA + NADP+  (endoplasmic reticulum)
   Genes: ELOVL1
   Evidence: PMID 10970790

294. RE3170R
   (8Z,11Z,14Z,17Z)-eicosatetraenoyl-CoA + H+ + malonyl-CoA => CO2 + CoA + 3-oxo-docosa-10,13,16,19-all-cis-tetraenoyl-CoA  (endoplasmic reticulum)
   Genes: ELOVL5 or ELOVL1 or ELOVL6 or ELOVL2
   Evidence: PMID 10970790

295. RE3171R, EC 6.2.1.3
   H+ + NADPH + 3-oxo-docosa-10,13,16,19-all-cis-tetraenoyl-CoA <=> NADP+ + 3(S)-hydroxy-docosa-10,13,16,19-all-cis-tetraenoyl-CoA  (endoplasmic reticulum)
   Genes: ELOVL1
   Evidence: PMID 10970790

296. RE3172R
   3(S)-hydroxy-docosa-10,13,16,19-all-cis-tetraenoyl-CoA <=> H2O + trans,cis,cis,cis,cis-2,10,13,16,19-docosapentaenoyl-CoA  (endoplasmic reticulum)
   Genes: ELOVL1
   Evidence: PMID 10970790

297. RE3169R, EC 1.1.1.35
   H+ + NADPH + trans,cis,cis,cis,cis-2,10,13,16,19-docosapentaenoyl-CoA <=> 10,13,16,19-docosatetraenoyl-CoA + NADP+  (endoplasmic reticulum)
   Genes: ELOVL1
   Evidence: PMID 10970790

298. RE3174R
   10,13,16,19-docosatetraenoyl-CoA + H+ + malonyl-CoA => CO2 + CoA + 3-oxo-tetracosa-12,15,18,21-all-cis-tetraenoyl-CoA  (endoplasmic reticulum)
   Genes: ELOVL5 or ELOVL1 or ELOVL6 or ELOVL2
   Evidence: PMID 10970790

299. RE3175R
   H+ + NADPH + 3-oxo-tetracosa-12,15,18,21-all-cis-tetraenoyl-CoA <=> NADP+ + 3(S)-hydroxy-tetracosa-12,15,18,21-all-cis-tetraenoyl-CoA  (endoplasmic reticulum)
   Genes: ELOVL1
   Evidence: PMID 10970790

300. RE3176R
   3(S)-hydroxy-tetracosa-12,15,18,21-all-cis-tetraenoyl-CoA <=> H2O + trans,cis,cis,cis,cis-2,12,15,18,21-tetracosapentaenoyl-CoA  (endoplasmic reticulum)
   Genes: ELOVL1
   Evidence: PMID 10970790

301. RE3173R
   H+ + NADPH + trans,cis,cis,cis,cis-2,12,15,18,21-tetracosapentaenoyl-CoA <=> 12,15,18,21-tetracosatetraenoyl-CoA + NADP+  (endoplasmic reticulum)
   Genes: ELOVL1
   Evidence: PMID 10970790

302. RE3120R, EC 1.2.1.48
   (5Z,8Z,11Z,14Z,17Z)-eicosapentaenoyl-CoA + H+ + malonyl-CoA => CO2 + CoA + 3-oxo-docosa-7,10,13,16,19-all-cis-pentaenoyl-CoA  (endoplasmic reticulum)
   Genes: ELOVL5 or ELOVL1 or ELOVL6 or ELOVL2
   Evidence: PMID 10970790

303. RE3121R, EC 6.2.1.24
   H+ + NADPH + 3-oxo-docosa-7,10,13,16,19-all-cis-pentaenoyl-CoA <=> NADP+ + 3(S)-hydroxy-docosa-7,10,13,16,19-all-cis-pentaenoyl-CoA  (endoplasmic reticulum)
   Genes: ELOVL1
   Evidence: PMID 10970790

304. RE3122R, EC 1.2.1.48
   3(S)-hydroxy-docosa-7,10,13,16,19-all-cis-pentaenoyl-CoA <=> H2O + 2-trans-7,10,13,16,19-all-cis-docosahexaenoyl-CoA  (endoplasmic reticulum)
   Genes: ELOVL1
   Evidence: PMID 10970790

Subsystem: Fatty acid oxidation